L-leucine biosynthesis in Clostridium acetobutylicum ATCC 824
Subsystem of Generated from BioCyc Pathway/Genome Database (ErlonMendes/Engenharia-Quimica-MATLAB), a genome-scale metabolic model of Clostridium acetobutylicum ATCC 824. It holds 5 reactions and 6 genes.

1. 2-ISOPROPYLMALATESYN-RXN, EC 2.3.3.13
   3-methyl-2-oxobutanoate + acetyl-CoA + H2O => H+ + (2S)-2-isopropylmalate + CoA  (CCO-CYTOSOL)
   Genes: (CA_C0970) or (CA_C3174) or (CA_C0273)

2. 3-ISOPROPYLMALISOM-RXN
   (2S)-2-isopropylmalate => 2-isopropylmaleate + H2O  (CCO-CYTOSOL)
   Genes: (CA_C3172) or (CA_C3173)

3. 3-Isopropylmalate hydro-lyase
   2-isopropylmaleate + H2O => (2R,3S)-3-isopropylmalate  (CCO-CYTOSOL)
   Genes: (CA_C3172) or (CA_C3173)

4. 3-ISOPROPYLMALDEHYDROG-RXN
   (2R,3S)-3-isopropylmalate + NAD+ => (2S)-2-isopropyl-3-oxosuccinate + NADH + H+  (CCO-CYTOSOL)
   Genes: CA_C3171

5. 2-Oxo-4-methyl-3-carboxypentanoate decarboxylation
   H+ + (2S)-2-isopropyl-3-oxosuccinate => 4-methyl-2-oxopentanoate + CO2  (CCO-CYTOSOL)

Genes: CA_C3172, CA_C3173, CA_C3171, CA_C0970, CA_C3174, CA_C0273